One subsystem of Phenylobacterium-zucineum (paromita98/RECONSTRUCTION-OF-GENOME-SCALE-METABOLIC-MODEL), a genome-scale metabolic model of Phenylobacterium zucineum: 19 reactions and 2 genes.

1. Succinyl-CoA:acetyl-CoA C-acyltransferase, EC 2.3.1.9, 2.3.1.16
   CoA + 3-Oxoadipyl-CoA => Acetyl-CoA + Succinyl-CoA  (cytosol)
   Genes: NC_011144_1_3651537_3652730 or NC_011144_1_438649_439815

2. acetyl-CoA:propanoyl-CoA 2-C-acetyltransferase, EC 2.3.1.9, 2.3.1.16
   Acetyl-CoA + Propionyl-CoA <=> CoA + 2-Methylacetoacetyl-CoA  (cytosol)
   Genes: NC_011144_1_3651537_3652730 or NC_011144_1_438649_439815

3. butanoyl-CoA:acetyl-CoA C-butanoyltransferase, EC 2.3.1.9, 2.3.1.16
   Acetyl-CoA + Butyryl-CoA <=> CoA + 3-Oxohexanoyl-CoA  (cytosol)
   Genes: NC_011144_1_3651537_3652730 or NC_011144_1_438649_439815

4. Octanoyl-CoA:acetyl-CoA C-acyltransferase, EC 2.3.1.9, 2.3.1.16
   Acetyl-CoA + Octanoyl-CoA <=> CoA + 3-Oxodecanoyl-CoA  (cytosol)
   Genes: NC_011144_1_3651537_3652730 or NC_011144_1_438649_439815

5. myristoyl-CoA:acetylCoA C-myristoyltransferase, EC 2.3.1.9, 2.3.1.16
   Acetyl-CoA + Myristoyl-CoA <=> CoA + 3-Oxopalmitoyl-CoA  (cytosol)
   Genes: NC_011144_1_3651537_3652730 or NC_011144_1_438649_439815

6. Decanoyl-CoA:acetyl-CoA C-acyltransferase, EC 2.3.1.9, 2.3.1.16
   Acetyl-CoA + Decanoyl-CoA <=> CoA + 3-Oxododecanoyl-CoA  (cytosol)
   Genes: NC_011144_1_3651537_3652730 or NC_011144_1_438649_439815

7. Hexanoyl-CoA:acetyl-CoA C-acyltransferase, EC 2.3.1.9, 2.3.1.16
   Acetyl-CoA + Hexanoyl-CoA <=> CoA + 3-Oxooctanoyl-CoA  (cytosol)
   Genes: NC_011144_1_3651537_3652730 or NC_011144_1_438649_439815

8. rxn03796, EC 2.3.1.9, 2.3.1.16
   CoA + Benzoyl acetyl-CoA <=> H+ + Acetyl-CoA + Benzoyl-CoA  (cytosol)
   Genes: NC_011144_1_3651537_3652730 or NC_011144_1_438649_439815

9. Acyl-CoA:acetyl-CoA C-acyltransferase, EC 2.3.1.9, 2.3.1.16
   Acetyl-CoA + Acyl-CoA <=> CoA + 3-Oxoacyl-CoA  (cytosol)
   Genes: NC_011144_1_3651537_3652730 or NC_011144_1_438649_439815

10. Lauroyl-CoA:acetyl-CoA C-acyltransferase, EC 2.3.1.9, 2.3.1.16
   Acetyl-CoA + Lauroyl-CoA <=> CoA + 3-Oxotetradecanoyl-CoA  (cytosol)
   Genes: NC_011144_1_3651537_3652730 or NC_011144_1_438649_439815

11. rxn07681, EC 2.3.1.9, 2.3.1.16
   Acetyl-CoA + OPC6-CoA <=> CoA + 3-Oxo-OPC8-CoA  (cytosol)
   Genes: NC_011144_1_3651537_3652730 or NC_011144_1_438649_439815

12. rxn07685, EC 2.3.1.9, 2.3.1.16
   Acetyl-CoA + OPC4-CoA <=> CoA + 3-Oxo-OPC6-CoA  (cytosol)
   Genes: NC_011144_1_3651537_3652730 or NC_011144_1_438649_439815

13. rxn07689, EC 2.3.1.9, 2.3.1.16
   Acetyl-CoA + (+)-7-Isojasmonic acid CoA <=> CoA + 3-Oxo-OPC4-CoA  (cytosol)
   Genes: NC_011144_1_3651537_3652730 or NC_011144_1_438649_439815

14. rxn07727, EC 2.3.1.9, 2.3.1.16
   Acetyl-CoA + (4Z,7Z,10Z,13Z,16Z,19Z)-Docosahexaenoyl-CoA <=> CoA + (6Z,9Z,12Z,15Z,18Z,21Z)-3-Oxotetracosahexa-6,9,12,15,18,21-enoyl-CoA  (cytosol)
   Genes: NC_011144_1_3651537_3652730 or NC_011144_1_438649_439815

15. rxn07743, EC 2.3.1.9, 2.3.1.16
   Acetyl-CoA + (4Z,7Z,10Z,13Z,16Z)-Docosapentaenoyl-CoA <=> CoA + (6Z,9Z,12Z,15Z,18Z)-3-Oxotetracosapenta-6,9,12,15,18-enoyl-CoA  (cytosol)
   Genes: NC_011144_1_3651537_3652730 or NC_011144_1_438649_439815

16. 7-methyl-3-oxo-6-octenoyl-CoA:acetyl-CoA C-acyltransferase, EC 2.3.1.9, 2.3.1.16
   CoA + 7-Methyl-3-oxo-6-octenoyl-CoA <=> Acetyl-CoA + 5-Methylhex-4-enoyl-CoA  (cytosol)
   Genes: NC_011144_1_3651537_3652730 or NC_011144_1_438649_439815

17. 3-methylcrotonyl-CoA:acetyl-CoA C-acyltransferase, EC 2.3.1.9, 2.3.1.16
   CoA + 5-Methyl-3-oxo-4-hexenoyl-CoA <=> H+ + Acetyl-CoA + Dimethylacryloyl-CoA  (cytosol)
   Genes: NC_011144_1_3651537_3652730 or NC_011144_1_438649_439815

18. acetyl-CoA C-acyltransferase, putative / 3-ketoacyl-CoA thiolase, putative, EC 2.3.1.9, 2.3.1.16
   CoA + 3alpha,7alpha-Dihydroxy-5beta-24-oxocholestanoyl-CoA => Propionyl-CoA + Chenodeoxyglycocholoyl-CoA  (cytosol)
   Genes: NC_011144_1_3651537_3652730 or NC_011144_1_438649_439815

19. 3-ketoacyl-CoA thiolase, EC 2.3.1.9, 2.3.1.16
   CoA + 3-Oxostearoyl-CoA => H+ + Acetyl-CoA + Palmitoyl-CoA  (cytosol)
   Genes: NC_011144_1_3651537_3652730 or NC_011144_1_438649_439815

Subsystem: 4-ethylphenol degradation (anaerobic)